Cysteine and methionine metabolism in Geitlerinema sp. PCC 7407
Subsystem of Path2Models BMID000000142112, a genome-scale metabolic model of Geitlerinema sp. PCC 7407. It holds 28 reactions and 22 genes.
The model assigns no subsystems; reactions are grouped by the KEGG pathway of their KEGG reaction, so a group may be only a fragment of its pathway. Arrows are two-way because the pipeline did not curate directions.

1. ATP:L-aspartate 4-phosphotransferase (MNXR861_i), EC 2.7.2.4
   ATP + L-aspartate(1-) <=> 4-phosphonato-L-aspartic acid(2-) + ADP  (intracellular)
   Genes: GEI7407_0105

2. L-Aspartate-4-semialdehyde:NADP+ oxidoreductase (phosphorylating) (MNXR832_i), EC 1.2.1.11
   H(+) + 4-phosphonato-L-aspartic acid(2-) + NADPH <=> L-aspartate 4-semialdehyde + NADP(+) + phosphate  (intracellular)
   Genes: GEI7407_0293

3. L-Homoserine:NAD+ oxidoreductase (MNXR3044_i), EC 1.1.1.3
   H(+) + NADH(2-) + L-aspartate 4-semialdehyde <=> L-homoserine zwitterion + NAD(+)  (intracellular)
   Genes: GEI7407_1383

4. L-homoserine:NADP+ oxidoreductase (MNXR3045_i), EC 1.1.1.3
   H(+) + L-aspartate 4-semialdehyde + NADPH <=> L-homoserine zwitterion + NADP(+)  (intracellular)
   Genes: GEI7407_1383

5. 3-Mercaptolactate:NAD+ oxidoreductase (MNXR31849_i), EC 1.1.1.27
   H(+) + NADH(2-) + 3-mercaptopyruvate <=> NAD(+) + 3-Mercaptolactate  (intracellular)
   Genes: GEI7407_1384

6. 5-Methylthio-5-deoxy-D-ribose-1-phosphate ketol-isomerase (MNXR3650_i), EC 5.3.1.23
   S-methyl-5-thio-alpha-D-ribose 1-phosphate(2-) <=> S-methyl-5-thio-D-ribulose 1-phosphate(2-)  (intracellular)
   Genes: GEI7407_1049

7. S-methyl-5-thio-D-ribulose-1-phosphate hydro-lyase (MNXR3469_i), EC 4.2.1.109
   H2O + 5-(methylsulfanyl)-2,3-dioxopentyl phosphate(2-) <=> S-methyl-5-thio-D-ribulose 1-phosphate(2-)  (intracellular)
   Genes: GEI7407_0622

8. S-methyl-5'-thioadenosine:phosphate S-methyl-5-thio-alpha-D-ribosyl-transferase (MNXR3639_i), EC 2.4.2.28
   adenine + S-methyl-5-thio-alpha-D-ribose 1-phosphate(2-) <=> 5'-S-methyl-5'-thioadenosine + phosphate  (intracellular)
   Genes: GEI7407_2550

9. S-adenosylmethioninamine:putrescine 3-aminopropyltransferase (MNXR4892_i), EC 2.5.1.16
   H(+) + spermidine(3+) + 5'-S-methyl-5'-thioadenosine <=> putrescine + S-adenosylmethioninaminium  (intracellular)
   Genes: GEI7407_0893 or GEI7407_1681

10. S-adenosyl-L-methionine carboxy-lyase [(5-deoxy-5-adenosyl)(3-aminopropyl)methylsulfonium-forming] (MNXR484_i), EC 4.1.1.50
   H(+) + S-adenosyl-L-methionine <=> CO(2) + S-adenosylmethioninaminium  (intracellular)
   Genes: GEI7407_1680

11. S-adenosylmethioninamine:spermidine 3-aminopropyltransferase (MNXR4895_i), EC 2.5.1.16, 2.5.1.22
   H(+) + 5'-S-methyl-5'-thioadenosine + spermine(4+) <=> spermidine(3+) + S-adenosylmethioninaminium  (intracellular)
   Genes: GEI7407_0893 or GEI7407_1681

12. S-Adenosyl-L-homocysteine hydrolase (MNXR578_i), EC 3.3.1.1
   S-adenosyl-L-homocysteine + H2O <=> homocysteine zwitterion + adenosine  (intracellular)
   Genes: GEI7407_3755

13. 5-Methyltetrahydrofolate:L-homocysteine S-methyltransferase (MNXR3495_i), EC 2.1.1.13, 2.1.1.14
   L-methionine zwitterion + (6S)-5,6,7,8-tetrahydrofolate <=> homocysteine zwitterion + 5-methyltetrahydrofolate(2-)  (intracellular)
   Genes: GEI7407_0887

14. S-Adenosyl-L-methionine:L-homocysteine S-methyltransferase (MNXR2929_i), EC 2.1.1.-, 2.1.1.10
   H(+) + S-adenosyl-L-homocysteine + L-methionine zwitterion <=> homocysteine zwitterion + S-adenosyl-L-methionine  (intracellular)
   Genes: GEI7407_0887

15. ATP:L-methionine S-adenosyltransferase (MNXR3487_i), EC 2.5.1.6
   H2O + ATP + L-methionine zwitterion <=> diphosphate(3-) + S-adenosyl-L-methionine + phosphate  (intracellular)
   Genes: GEI7407_1122

16. Trimethylaminoacetate:L-homosysteine S-methyltransferase (MNXR949_i), EC 2.1.1.5
   homocysteine zwitterion + betaine <=> N,N-dimethylglycine zwitterion + L-methionine zwitterion  (intracellular)
   Genes: GEI7407_0887

17. 5-Methyltetrahydropteroyltri-L-glutamate:L-homocysteine S-methyltransferase (MNXR7613_i), EC 2.1.1.14
   homocysteine zwitterion + 5-methyltetrahydropteroyltri-L-glutamate(4-) <=> tetrahydropteroyltri-L-glutamate(4-) + L-methionine zwitterion  (intracellular)
   Genes: GEI7407_0887

18. O3-acetyl-L-serine:hydrogen-sulfide 2-amino-2-carboxyethyltransferase (MNXR30965_i), EC 2.5.1.47, 2.5.1.49, 2.5.1.65, 4.2.99.8
   acetate + L-cysteine zwitterion <=> O-acetyl-L-serine zwitterion + hydrogen sulfide  (intracellular)
   Genes: GEI7407_3067 or GEI7407_3378

19. acetyl-CoA:L-serine O-acetyltransferase (MNXR4808_i), EC 2.3.1.30
   CoA + O-acetyl-L-serine zwitterion <=> acetyl-CoA(4-) + L-serine  (intracellular)
   Genes: GEI7407_0883 or GEI7407_2041

20. L-cysteate:2-oxoglutarate aminotransferase (MNXR31786_i), EC 2.6.1.1
   2-oxoglutarate + L-cysteate(1-) <=> 3-sulfonatopyruvate(2-) + L-glutamate  (intracellular)
   Genes: GEI7407_3704

21. 3-sulfino-L-alanine:2-oxoglutarate aminotransferase (MNXR54915_i), EC 2.6.1.-, 2.6.1.1
   2-oxoglutarate + 3-sulfino-L-alanine <=> 3-sulfinyl-pyruvate + L-glutamate  (intracellular)
   Genes: GEI7407_3704

22. L-Cysteine:2-oxoglutarate aminotransferase (MNXR30967_i), EC 2.6.1.1, 2.6.1.3
   2-oxoglutarate + L-cysteine zwitterion <=> 3-mercaptopyruvate + L-glutamate  (intracellular)
   Genes: GEI7407_3704

23. 3-Mercaptopyruvate:cyanide sulfurtransferase (MNXR5885_i), EC 2.8.1.2
   pyruvate + trioxidosulfanidosulfate(1-) <=> 3-mercaptopyruvate + HSO(3)(-)  (intracellular)
   Genes: GEI7407_3708

24. L-cysteine:2-oxoglutarate aminotransferase (MNXR1357_i), EC 2.6.1.1
   2-oxoglutarate + L-cysteine zwitterion <=> 3-mercaptopyruvate + glutamate(1-)  (intracellular)
   Genes: GEI7407_3704

25. 2-hydroxy-5-(methylthio)-3-oxopent-1-enyl phosphate phosphohydrolase (MNXR57244_i), EC 3.1.3.77, 3.1.3.87
   H2O + 5-(methylsulfanyl)-2,3-dioxopentyl phosphate(2-) <=> H(+) + 1,2-dihydroxy-3-keto-5-methylthiopentene + phosphate  (intracellular)
   Genes: GEI7407_0621

26. 1,2-dihydroxy-5-(methylthio)pent-1-en-3-one:oxygen oxidoreductase (formate-forming) (MNXR57228_i), EC 1.13.11.54
   H(+) + 4-methylthio-2-oxobutanoate + formate <=> dioxygen + 1,2-dihydroxy-3-keto-5-methylthiopentene  (intracellular)
   Genes: GEI7407_0619

27. 1,2-dihydroxy-5-(methylthio)pent-1-en-3-one:oxygen oxidoreductase (formate- and CO-forming) (MNXR60401_i), EC 1.13.11.53
   H(+) + dioxygen + 1,2-dihydroxy-3-keto-5-methylthiopentene <=> H(+) + 3-(methylthio)propionate + carbon monoxide(1+) + formate  (intracellular)
   Genes: GEI7407_0619

28. 2,3-diketo-5-methylthiopentyl-1-phosphate keto---enol-isomerase (MNXR8764_i), EC 3.1.3.77, 5.3.2.-, 5.3.2.5
   5-(methylsulfanyl)-2,3-dioxopentyl phosphate(2-) <=> 5-(methylsulfanyl)-2,3-dioxopentyl phosphate(2-)  (intracellular)
   Genes: GEI7407_0620

Genes: GEI7407_0105, GEI7407_0293, GEI7407_1383, GEI7407_0621, GEI7407_0619, GEI7407_0620, GEI7407_0622, GEI7407_1049, GEI7407_2550, GEI7407_0893, GEI7407_1681, GEI7407_1680, GEI7407_0887, GEI7407_1122, GEI7407_3755, GEI7407_3067, GEI7407_3378, GEI7407_0883, GEI7407_2041, GEI7407_3704, GEI7407_3708, GEI7407_1384